One subsystem of 1806053.29 (emmamglass/PATHGENN), a genome-scale metabolic model of Corynebacterium diphtheriae bv. mitis: 17 reactions and 9 genes.
The model file names no subsystems; reactions are grouped by the subsystem or pathway that their identifiers have in BiGG, VMH, KEGG or MetaCyc, so a group may be only a fragment of its pathway.
Gene identifiers with a prefix, such as cdi:DIP1098, appear to be sequence matches in KEGG and can belong to other species.

- 2 Pyruvate + H+ -> CO2 + (2S)-2-hydroxy-2-methyl-3-oxobutanoate in the cytosol. (S)-2-acetolactate pyruvate-lyase (carboxylating) (EC 2.2.1.6, 4.1.3.18), encoded by cdi:DIP1098 or cdi:DIP1099.
- NADPH + H+ + (2S)-2-hydroxy-2-methyl-3-oxobutanoate <-> NADP + (2R)-2,3-dihydroxy-3-methylbutanoate in the cytosol. (R)-2,3-Dihydroxy-3-methylbutanoate:NADP+ oxidoreductase (isomerizing) (EC 1.1.1.86), encoded by cdh:CDB402_0977.
- (2R)-2,3-dihydroxy-3-methylbutanoate -> H2O + 3-Methyl-2-oxobutanoate in the cytosol. (R)-2,3-Dihydroxy-3-methylbutanoate hydro-lyase (EC 4.2.1.9), encoded by cdi:DIP1096.
- H2O + Acetyl-CoA + 3-Methyl-2-oxobutanoate -> 2-Isopropylmalate + CoA + H+ in the cytosol. 2-Isopropylmalate Synthase (EC 2.3.3.13, 4.1.3.12), encoded by cds:CDC7B_0214.
- 2-Isopropylmalate <-> H2O + 2-Isopropylmaleate in the cytosol. Isopropylmalate Isomerase (EC 4.2.1.33), encoded by cdi:DIP1128 or cdi:DIP1127.
- 3-Isopropylmalate <-> 2-Isopropylmaleate + H2O in the cytosol. Isopropylmalate Isomerase (EC 4.2.1.33), encoded by cdi:DIP1128 or cdi:DIP1127.
- Pyruvate + L-Valine <-> L-Alanine + 3-Methyl-2-oxobutanoate in the cytosol. Valine--Pyruvate Aminotransferase (EC 2.6.1.66), encoded by cdb:CDBH8_2117.
- (2S)-2-hydroxy-2-methyl-3-oxobutanoate <-> 2-Oxo-3-hydroxyisovalerate in the cytosol. (S)-2-Acetolactate methylmutase (EC 1.1.1.86, 5.4.99.3), encoded by cdh:CDB402_0977.
- NADP + 2,3-Dihydroxy-isovalerate <-> NADPH + H+ + 2-Oxo-3-hydroxyisovalerate in the cytosol. (R)-2,3-Dihydroxy-3-methylbutanoate:NADP+ oxidoreductase (EC 1.1.1.86), encoded by cdh:CDB402_0977.
- 3-Isopropylmalate + NAD <-> 2-isopropyl-3-oxosuccinate + NADH + H+ in the cytosol. (2R,3S)-3-isopropylmalate:NAD+ oxidoreductase (EC 1.1.1.85), encoded by cdi:DIP1105.
- D-Citramalate <-> H2O + Citraconate in the cytosol. (R)-2-Methylmalate Hydro-Lyase (EC 4.2.1.35), encoded by cdi:DIP1128 or cdi:DIP1127.
- Citraconate + H2O <-> D-erythro-3-Methylmalate in the cytosol. 2-methylmaleate hydratase, encoded by cdi:DIP1128 or cdi:DIP1127.
- D-erythro-3-Methylmalate + NAD -> NADH + CO2 + 2-Oxobutyrate in the cytosol. (2R,3S)-3-methylmalate:NAD+ oxidoreductase (EC 1.1.1.85), encoded by cdi:DIP1105.
- Pyruvate + H+ + 2-Oxobutyrate <-> CO2 + 2-Aceto-2-hydroxybutanoate in the cytosol. Acetolactate Synthase (EC 2.2.1.6), encoded by cdi:DIP1098 or cdi:DIP1099.
- 2-Aceto-2-hydroxybutanoate <-> (R)-3-Hydroxy-3-methyl-2-oxopentanoate in the cytosol. (S)-2-Aceto-2-hydroxybutanoate:NADP+ oxidoreductase (isomerizing) (EC 1.1.1.86, 5.4.99.3), encoded by cdh:CDB402_0977.
- NADP + 2,3-Dihydroxy-3-methylvalerate <-> NADPH + H+ + (R)-3-Hydroxy-3-methyl-2-oxopentanoate in the cytosol. (R)-2,3-Dihydroxy-3-methylpentanoate:NADP+ oxidoreductase (EC 1.1.1.86), encoded by cdh:CDB402_0977.
- 2,3-Dihydroxy-3-methylvalerate -> H2O + 3MOP in the cytosol. Dihydroxy-Acid Dehydratase (EC 4.2.1.9), encoded by cdi:DIP1096.

Genes: cdi:DIP1098, cdi:DIP1099, cds:CDC7B_0214, cdi:DIP1105, cdi:DIP1128, cdi:DIP1127, cdb:CDBH8_2117, cdi:DIP1096, cdh:CDB402_0977

Subsystem: Valine, leucine and isoleucine biosynthesis